A KEGG organism pathway
Organism: Rhodococcus sp. DMU1 (Prokaryotes > Bacteria > Actinomycetota > Rhodococcus)
Projected from a reference pathway through KEGG orthologs, so not all of it need apply to this organism.
Only part of this genome's gene assignments is listed here.

## Genes
secE (HFP48_19535): preprotein translocase subunit SecE [K03073]
secF (HFP48_13065): preprotein translocase subunit SecF [K03074]
secG (HFP48_13670): preprotein translocase subunit SecG [K03075]
secY (HFP48_18695): preprotein translocase subunit SecY [K03076]
ffh (HFP48_11915): signal recognition particle subunit SRP54 [K03106; EC 3.6.5.4]
ftsY (HFP48_11895): fused signal recognition particle receptor [K03110]
tatA (HFP48_10495): sec-independent protein translocase protein TatA [K03116]
tatA (HFP48_14285): sec-independent protein translocase protein TatA [K03116]
tatB (HFP48_09155): sec-independent protein translocase protein TatB [K03117]
tatC (HFP48_14290): sec-independent protein translocase protein TatC [K03118]
yajC (HFP48_13055): preprotein translocase subunit YajC [K03210]
yidC (HFP48_28015): YidC/Oxa1 family membrane protein insertase [K03217]

The pathway described above: Bacterial secretion system - Rhodococcus sp. DMU1
KEGG pathway rhdm03070
Class: Environmental Information Processing > Membrane transport

Gram-negative bacteria secrete a wide range of proteins whose functions include biogenesis of organelles, such as pilli and flagella, nutrient acquisition, virulence, and efflux of drugs and other toxins. Six distinct secretion systems have been shown to mediate protein export through the inner and outer membranes of Gram-negative bacteria. These pathways are highly conserved throughout the Gram-negative bacterial species. In Gram-positive bacteria, secreted proteins are commonly translocated across the single membrane by the Sec pathway or the two-arginine (Tat) pathway.
